Aminobenzoate degradation in Dakarella massiliensis (metagenomic species pangenome msp_0474)
Subsystem of Gut microbiome atlas model msp_0474, a genome-scale metabolic model of Dakarella massiliensis (metagenomic species pangenome msp_0474). It holds 5 reactions.
The model file names no subsystems; reactions are grouped by the subsystem or pathway that their identifiers have in BiGG, VMH, KEGG or MetaCyc, so a group may be only a fragment of its pathway.

reaction | equation | compartment | EC | gene rule | PMID
rxn00594: Anthranilate,NADH:oxygen oxidoreductase (1,2-hydroxylating, | NADH + O2 + 3 H+ + Anthranilate → NAD + CO2 + NH3 + Catechol | cytosol | 1.14.12.1 | - | -
rxn00595: Anthranilate,NADPH:oxygen oxidoreductase (1,2-hydroxylating, | NADPH + O2 + 3 H+ + Anthranilate → NADP + CO2 + NH3 + Catechol | cytosol | 1.14.12.1 | - | -
rxn00723: Anthranilate:CoA ligase (AMP-forming) | ATP + CoA + H+ + Anthranilate → PPi + AMP + Anthranilyl-CoA | cytosol | 6.2.1.32 | - | -
rxn03558: NADPH:p-benzoquinone oxidoreductase | NADPH + H+ + Chinone → NADP + Quinol | cytosol | 1.6.5.6, 1.6.5.2 | - | -
rxn03870: Nitrile aminohydrolase | 2 H2O + Cyanobenzene ⇌ NH3 + Benzoate | cytosol | 3.5.5.1 | - | -